Organism: Bos taurus
Category: Metabolite Pathway / Metabolic
Propagated by homology from SMP0024201

## Summary
A triglyceride (TG, triacylglycerol, TAG, or triacylglyceride) is an ester derived from glycerol and three fatty acids. Triglycerides are the main constituents of body fat in humans and other animals, as well as vegetable fat. They are also present in the blood to enable the bidirectional transference of adipose fat and blood glucose from the liver, and are a major component of human skin oils. (Wikipedia) De novo biosynthesis of triglycerides is also known as the phosphatidic acid pathway, and it is mainly associated with the liver and adipose tissue. All membrane-localized enzymes are coloured dark green in the image. First, dihydroxyacetone phosphate (or glycerone phosphate) from glycolysis is used by the cytosolic enzyme glycerol-3-phosphate dehydrogenase [NAD(+)] to synthesize sn-glycerol 3-phosphate. Second, the mitochondrial outer membrane enzyme glycerol-3-phosphate acyltransferase esterifies an acyl-group to the sn-1 position of sn-glycerol 3-phosphate to form 1-acyl-sn-glycerol 3-phosphate (lysophosphatidic acid or LPA). The next three steps are localized to the endoplasmic reticulum membrane. The enzyme 1-acyl-sn-glycerol-3-phosphate acyltransferase converts LPA into phosphatidic acid (1,2-diacyl-sn-glycerol 3-phosphate) by esterifying an acyl-group to the sn-2 position of the glycerol backbone. Next, magnesium-dependent phosphatidate phosphatase catalyzes the conversion of phosphatidic acid into diacylglycerol. Last, the enzyme diacylglycerol O-acyltransferase synthesizes triacylglycerol from diacylglycerol and a fatty acyl-CoA.

## Reactions among these elements
1. Dihydroxyacetone phosphate + NADH => Glycerol 3-phosphate + NAD; catalysed by Glycerol-3-phosphate dehydrogenase [NAD(+)], cytoplasmic (GPD1)
2. Linoleoyl-CoA + Glycerol 3-phosphate => Coenzyme A + LysoPA(18:2(9Z,12Z)/0:0); catalysed by Glycerol-3-phosphate acyltransferase (GNPAT), glycerol-3-phosphate acyltransferase
3. LysoPA(18:2(9Z,12Z)/0:0) + Tetracosanoyl-CoA   => Coenzyme A + PA(18:2(9Z,12Z)/24:0); catalysed by 1-Acyl-sn-glycerol-3-phosphate acyltransferase (AGPAT1)
4. PA(18:2(9Z,12Z)/24:0) + Water => DG(18:2(9Z,12Z)/24:0/0:0) + Phosphate; catalysed by Phosphatidate phosphatase
5. DG(18:2(9Z,12Z)/24:0/0:0) + Docosahexaenoyl-CoA => TG(18:2(9Z,12Z)/24:0/22:6(4Z,7Z,10Z,13Z,16Z,19Z)) + Coenzyme A; catalysed by Diacylglycerol O-acyltransferase

## Proteins
Glycerol-3-phosphate dehydrogenase [NAD(+)], cytoplasmic (GPD1, Q5EA88)

## Metabolites
Coenzyme A; DG(18:2(9Z,12Z)/24:0/0:0); Dihydroxyacetone phosphate; Docosahexaenoyl-CoA; Glycerol 3-phosphate; Hydrogen Ion; Linoleoyl-CoA; LysoPA(18:2(9Z,12Z)/0:0); NAD; NADH; PA(18:2(9Z,12Z)/24:0); Phosphate; Tetracosanoyl-CoA  ; TG(18:2(9Z,12Z)/24:0/22:6(4Z,7Z,10Z,13Z,16Z,19Z)); Water

## References
PMID 16305752, PMID 16276094, PMID 11860120, PMID 19393038, PMID 11827942, PMID 12077321

Pathway: De Novo Triacylglycerol Biosynthesis TG(18:2(9Z,12Z)/24:0/22:6(4Z,7Z,10Z,13Z,16Z,19Z)) (SMP0156690)